D-Glutamine and D-glutamate metabolism in Burkholderiales bacterium GJ-E10
Subsystem of KBase model GCF_000828975.1, a genome-scale metabolic model of Burkholderiales bacterium GJ-E10. It holds 3 reactions and 2 genes.
The model file names no subsystems; reactions are grouped by the subsystem or pathway that their identifiers have in BiGG, VMH, KEGG or MetaCyc, so a group may be only a fragment of its pathway.

1. UDP-N-acetylmuramate:L-alanine ligase (ADP-forming) (rxn02286_c0), EC 6.3.2.8
   ATP + L-Alanine + UDP-MurNAc -> ADP + Phosphate + H+ + UDP-N-acetylmuramoyl-L-alanine  (cytosol)
   Genes: E1O_RS11840
   KEGG R03193

2. UDP-N-acetylmuramoyl-L-alanine:D-glutamate ligase(ADP-forming) (rxn02008_c0), EC 6.3.2.9
   ATP + D-Glutamate + UDP-N-acetylmuramoyl-L-alanine -> ADP + Phosphate + H+ + UDP-N-acetylmuramoyl-L-alanyl-D-glutamate  (cytosol)
   KEGG R02783

3. glutamate racemase (rxn00193_c0), EC 5.1.1.3
   L-Glutamate <-> D-Glutamate  (cytosol)
   Genes: E1O_RS10285
   KEGG R00260